One subsystem of v4.1.2 (Halion1/dFBA-Y.lipo), a genome-scale metabolic model of Yarrowia lipolytica: 102 reactions and 98 genes.

- acetate + ATP + CoA => acetyl-CoA + AMP + diphosphate in the mitochondrion. acetyl-CoA synthetase (EC 6.2.1.1), encoded by YALI0F05962g. Reaction included due to bidirectional BLAST with S. cerevisiae gene, added by getModelFromHomology
- 2 acetyl-CoA => acetoacetyl-CoA + CoA in the mitochondrion. acetyl-CoA C-acetyltransferase (EC 2.3.1.9), encoded by YALI0B08536g or YALI0E11099g.
- acetyl-CoA + H2O + oxaloacetate => citrate + CoA + H+ in the mitochondrion. citrate synthase (EC 2.3.3.1), encoded by YALI0E00638g or YALI0E02684g. PMID 9140965. Reaction included due to orthology and bidirectional BLAST with S. cerevisiae gene, added by getModelFromHomology
- citrate <=> cis-aconitate + H2O in the mitochondrion. citrate to cis-aconitate(3-) (EC 4.2.1.3), encoded by YALI0D09361g or YALI0E14949g. PMID 21623372.
- cis-aconitate + H2O <=> isocitrate in the mitochondrion. cis-aconitate(3-) to isocitrate (EC 4.2.1.3), encoded by YALI0D09361g or YALI0E14949g. PMID 21623372.
- isocitrate + NAD => 2-oxoglutarate + CO2 + NADH in the mitochondrion. isocitrate dehydrogenase (NAD+) (EC 1.1.1.41), encoded by YALI0D06303g or (YALI0E05137g and YALI0D06303g) or YALI0E05137g. PMID 1644826.
- 2-oxoglutarate + L-alanine <=> L-glutamate + pyruvate in the mitochondrion. L-alanine transaminase (EC 2.6.1.2), encoded by YALI0D06325g. Reaction included due to orthology and bidirectional BLAST with S. cerevisiae gene, added by getModelFromHomology
- L-glutamate + oxaloacetate => 2-oxoglutarate + L-aspartate in the mitochondrion. aspartate transaminase (EC 2.6.1.1), encoded by YALI0B02178g or YALI0F29337g. PMID 1482685. Reaction included due to orthology with S. cerevisiae gene
- 2-oxoglutarate + erythro-4-hydroxy-L-glutamic acid => L-glutamate + 4-hydroxy-2-oxoglutarate in the mitochondrion. L-erythro-4-hydroxyglutamate:2-oxoglutarate aminotransferase (EC 2.6.1.1), encoded by YALI0B02178g or YALI0F29337g. Reaction included due to orthology with S. cerevisiae gene
- 2-oxoglutarate + H+ + lipoamide => CO2 + S(8)-succinyldihydrolipoamide in the mitochondrion. oxoglutarate dehydrogenase (lipoamide) (EC 1.2.4.2, 1.8.1.4, 2.3.1.61), encoded by YALI0E16929g and YALI0D20768g and YALI0E33517g. PMID 10224250. Reaction included due to bidirectional BLAST with S. cerevisiae gene, added by getModelFromHomology
- CoA + S(8)-succinyldihydrolipoamide => dihydrolipoamide + succinyl-CoA in the mitochondrion. oxoglutarate dehydrogenase (dihydrolipoamide S-succinyltransferase) (EC 1.2.4.2, 1.8.1.4, 2.3.1.61), encoded by YALI0E16929g and YALI0D20768g and YALI0E33517g. PMID 2178788. Reaction included due to bidirectional BLAST with S. cerevisiae gene, added by getModelFromHomology
- dihydrolipoamide + NAD => H+ + lipoamide + NADH in the mitochondrion. glycine-cleavage complex (lipoamide) (EC 1.2.4.2, 1.4.4.2, 1.8.1.4, 2.1.2.10, 2.3.1.61), encoded by YALI0E00242g and YALI0F02849g and YALI0D20768g and YALI0A09856g. Reaction included due to orthology and bidirectional BLAST with S. cerevisiae gene, added by getModelFromHomology, manual curated grRules
- H+ + L-glycine + lipoamide => CO2 + S(8)-aminomethyldihydrolipoamide in the mitochondrion. glycine-cleavage complex (lipoamide) (EC 1.4.4.2, 1.8.1.4, 2.1.2.10), encoded by YALI0E00242g and YALI0F02849g and YALI0D20768g and YALI0A09856g. Reaction included due to orthology and bidirectional BLAST with S. cerevisiae gene, added by getModelFromHomology, manual curated grRules
- S(8)-aminomethyldihydrolipoamide + THF => 5,10-methylenetetrahydrofolate + ammonium + dihydrolipoamide in the mitochondrion. glycine-cleavage system (lipoamide) (EC 1.4.4.2, 1.8.1.4, 2.1.2.10), encoded by YALI0E00242g and YALI0F02849g and YALI0D20768g and YALI0A09856g. Reaction included due to orthology and bidirectional BLAST with S. cerevisiae gene, added by getModelFromHomology, manual curated grRules
- L-serine + THF <=> 5,10-methylenetetrahydrofolate + H2O + L-glycine in the mitochondrion. glycine hydroxymethyltransferase (EC 2.1.2.1), encoded by YALI0D22484g or YALI0E16346g. PMID 22672422, 8852837.
- L-glycine + NAD + THF => 5,10-methylenetetrahydrofolate + ammonium + CO2 + NADH in the mitochondrion. glycine cleavage system (EC 1.4.4.2, 1.8.1.4, 2.1.2.10), encoded by YALI0E00242g and YALI0F02849g and YALI0D20768g and YALI0A09856g. Reaction included due to orthology and bidirectional BLAST with S. cerevisiae gene, added by getModelFromHomology, manual curated grRules
- H+ + L-glycine + lipoylprotein => CO2 + S(8)-aminomethyldihydrolipoylprotein in the mitochondrion. glycine-cleavage complex (lipoylprotein) (EC 1.4.4.2, 1.8.1.4, 2.1.2.10), encoded by YALI0E00242g and YALI0F02849g and YALI0D20768g and YALI0A09856g. Reaction included due to orthology and bidirectional BLAST with S. cerevisiae gene, added by getModelFromHomology, manual curated grRules
- S(8)-aminomethyldihydrolipoylprotein + THF => 5,10-methylenetetrahydrofolate + ammonium + dihydrolipoylprotein in the mitochondrion. glycine-cleavage complex (lipoylprotein) (EC 1.4.4.2, 1.8.1.4, 2.1.2.10), encoded by YALI0E00242g and YALI0F02849g and YALI0D20768g and YALI0A09856g. Reaction included due to orthology and bidirectional BLAST with S. cerevisiae gene, added by getModelFromHomology, manual curated grRules
- dihydrolipoylprotein + NAD => H+ + lipoylprotein + NADH in the mitochondrion. glycine-cleavage complex (lipoylprotein) (EC 1.4.4.2, 1.8.1.4, 2.1.2.10), encoded by YALI0E00242g and YALI0F02849g and YALI0D20768g and YALI0A09856g. Reaction included due to orthology and bidirectional BLAST with S. cerevisiae gene, added by getModelFromHomology, manual curated grRules
- ADP + phosphate + succinyl-CoA => ATP + CoA + succinate in the mitochondrion. succinate-CoA ligase (ADP-forming) (EC 6.2.1.5), encoded by YALI0D04741g and YALI0E24013g. PMID 9874242. Reaction included due to orthology and bidirectional BLAST with S. cerevisiae gene, added by getModelFromHomology
- succinate + ubiquinone-6 <=> fumarate + ubiquinol-6 in the mitochondrion. succinate dehydrogenase (ubiquinone-6) (EC 1.3.5.1), encoded by YALI0A14784g and YALI0D11374g and YALI0E29667g and YALI0D23397g. PMID 9929002. Reaction included due to orthology and bidirectional BLAST with S. cerevisiae gene, added by getModelFromHomology, manual curated grRules
- fumarate + H2O <=> (S)-malate in the mitochondrion. fumarase (EC 4.2.1.2), encoded by YALI0C06776g. PMID 9627400. Reaction included due to orthology and bidirectional BLAST with S. cerevisiae gene, added by getModelFromHomology
- (S)-malate + NAD <=> H+ + NADH + oxaloacetate in the mitochondrion. malate dehydrogenase (EC 1.1.1.37), encoded by YALI0D16753g or YALI0E14190g. PMID 9175438.
- H2O + oxaloacetate + propionyl-CoA => 2-methylcitrate + CoA + H+ in the mitochondrion. 2-methylcitrate synthase (EC 2.3.3.1), encoded by YALI0E00638g or YALI0E02684g. PMID 16332871.
- (S)-malate + NAD => CO2 + NADH + pyruvate in the mitochondrion. malic enzyme (NAD) (EC 1.1.1.38), encoded by YALI0E18634g. PMID 9603875, 15491864, 22851014. Reaction included due to orthology and bidirectional BLAST with S. cerevisiae gene, added by getModelFromHomology
- CoA + NAD + pyruvate => acetyl-CoA + CO2 + NADH in the mitochondrion. pyruvate dehydrogenase (EC 1.2.4.1, 1.8.1.4, 2.3.1.12), encoded by YALI0E27005g and YALI0F20702g and YALI0D20768g and YALI0B09845g and YALI0D23683g. PMID 8433986. Reaction included due to orthology and bidirectional BLAST with S. cerevisiae gene, added by getModelFromHomology, manual curated grRules
- (S)-malate + NADP(+) => CO2 + NADPH + pyruvate in the mitochondrion. malic enzyme (NADP) (EC 1.1.1.38), encoded by YALI0E18634g. PMID 9603875, 15491864, 22851014. Reaction included due to orthology and bidirectional BLAST with S. cerevisiae gene, added by getModelFromHomology
- isocitrate + NADP(+) => 2-oxoglutarate + CO2 + NADPH in the mitochondrion. isocitrate dehydrogenase (EC 1.1.1.42), encoded by YALI0F04095g. PMID 1989987, 8099357. Reaction included due to bidirectional BLAST with S. cerevisiae gene, added by getModelFromHomology
- ATP + CoA + acetate => acetyl-CoA + AMP + diphosphate in the nucleus. acetyl-CoA synthetase nuclear (EC 6.2.1.1), encoded by YALI0F05962g. PMID 16857587. Reaction included due to bidirectional BLAST with S. cerevisiae gene, added by getModelFromHomology
- 2-methylbutanal + H+ + NADH => 2-methylbutanol + NAD in the cytoplasm. aldehyde dehydrogenase (2-methylbutanol, NAD) (EC 1.1.1.-, 1.1.1.1, 1.1.1.284), encoded by YALI0A15147g or YALI0A16379g or YALI0D25630g or YALI0E07766g or YALI0E17787g or YALI0F09603g. PMID 12702265. Reaction included due to orthology with S. cerevisiae gene, added by getModelFromHomology
- H+ + NADH + phenylacetaldehyde => 2-phenylethanol + NAD in the cytoplasm. aldehyde dehydrogenase (2-phenylethanol, NAD) (EC 1.1.1.-, 1.1.1.1, 1.1.1.284), encoded by YALI0A15147g or YALI0A16379g or YALI0D25630g or YALI0E07766g or YALI0E17787g or YALI0F09603g. PMID 12702265. Reaction included due to orthology with S. cerevisiae gene, added by getModelFromHomology
- 3-methylbutanal + H+ + NADH => isoamylol + NAD in the cytoplasm. aldehyde dehydrogenase (isoamyl alcohol, NAD) (EC 1.1.1.-, 1.1.1.1, 1.1.1.284), encoded by YALI0A15147g or YALI0A16379g or YALI0D25630g or YALI0E07766g or YALI0E17787g or YALI0F09603g. PMID 12702265. Reaction included due to orthology with S. cerevisiae gene, added by getModelFromHomology
- H+ + isobutyraldehyde + NADH => isobutanol + NAD in the cytoplasm. aldehyde dehydrogenase (isobutyl alcohol, NAD) (EC 1.1.1.-, 1.1.1.1, 1.1.1.284), encoded by YALI0A15147g or YALI0A16379g or YALI0D25630g or YALI0E07766g or YALI0E17787g or YALI0F09603g. PMID 12702265. Reaction included due to orthology with S. cerevisiae gene, added by getModelFromHomology
- H+ + indol-3-ylacetaldehyde + NADH => NAD + tryptophol in the cytoplasm. aldehyde dehydrogenase (tryptophol, NAD) (EC 1.1.1.-, 1.1.1.1, 1.1.1.284), encoded by YALI0A15147g or YALI0A16379g or YALI0D25630g or YALI0E07766g or YALI0E17787g or YALI0F09603g. PMID 12702265. Reaction included due to orthology with S. cerevisiae gene, added by getModelFromHomology
- 2 hydrogen peroxide => 2 H2O + oxygen in the cytoplasm. catalase (EC 1.11.1.6), encoded by YALI0E34265g or YALI0E34749g or YALI0F30987g. PMID 3536508.
- 2 hydrogen peroxide => 2 H2O + oxygen in the peroxisome. catalase (EC 1.11.1.6), encoded by YALI0E34265g or YALI0E34749g or YALI0F30987g. PMID 9931255.
- citrate <=> cis-aconitate + H2O in the cytoplasm. citrate to cis-aconitate(3-), cytoplasmic (EC 4.2.1.3), encoded by YALI0D09361g or YALI0E14949g. PMID 15975908.
- cis-aconitate + H2O <=> isocitrate in the cytoplasm. cis-aconitate(3-) to isocitrate (EC 4.2.1.3), encoded by YALI0D09361g or YALI0E14949g. PMID 15975908.
- isocitrate + NADP(+) => 2-oxoglutarate + CO2 + NADPH in the cytoplasm. isocitrate dehydrogenase (NADP) (EC 1.1.1.42), encoded by YALI0F04095g. PMID 9175438. Reaction included due to orthology and bidirectional BLAST with S. cerevisiae gene, added by getModelFromHomology
- 2-oxoglutarate + L-aspartate <=> L-glutamate + oxaloacetate in the cytoplasm. aspartate transaminase (EC 2.6.1.1), encoded by YALI0B02178g or YALI0F29337g. PMID 1859361. Reaction included due to bidirectional BLAST with S. cerevisiae gene, added by getModelFromHomology
- 3-phospho-hydroxypyruvate + L-glutamate => 2-oxoglutarate + 3-phospho-serine in the cytoplasm. phosphoserine transaminase (EC 2.6.1.52), encoded by YALI0F06468g. PMID 8017107. Reaction included due to orthology and bidirectional BLAST with S. cerevisiae gene, added by getModelFromHomology
- 2-oxoglutarate + erythro-4-hydroxy-L-glutamic acid => L-glutamate + 4-hydroxy-2-oxoglutarate in the cytoplasm. L-erythro-4-hydroxyglutamate:2-oxoglutarate aminotransferase (EC 2.6.1.1), encoded by YALI0B02178g or YALI0F29337g. Reaction included due to bidirectional BLAST with S. cerevisiae gene, added by getModelFromHomology
- 3-phospho-serine + H2O => L-serine + phosphate in the cytoplasm. phosphoserine phosphatase (L-serine) (EC 3.1.3.3), encoded by YALI0B20438g. PMID 1326413. Reaction included due to orthology and bidirectional BLAST with S. cerevisiae gene, added by getModelFromHomology
- L-serine + THF <=> 5,10-methylenetetrahydrofolate + H2O + L-glycine in the cytoplasm. glycine hydroxymethyltransferase (EC 2.1.2.1), encoded by YALI0D22484g or YALI0E16346g. PMID 8852837.
- 5,10-methylenetetrahydrofolate + 2 H+ + NADPH => 5-methyltetrahydrofolate + NADP(+) in the cytoplasm. 5,10-methylenetetrahydrofolate reductase (NADPH) (EC 1.5.1.20), encoded by YALI0B00572g or YALI0B14465g. PMID 21623372. Reaction included due to orthology and bidirectional BLAST with S. cerevisiae gene, added by getModelFromHomology
- D-glucose 6-phosphate + NADP(+) => 6-O-phosphono-D-glucono-1,5-lactone + H+ + NADPH in the cytoplasm. glucose 6-phosphate dehydrogenase (EC 1.1.1.49), encoded by YALI0E22649g. PMID 2269430. Reaction included due to orthology and bidirectional BLAST with S. cerevisiae gene, added by getModelFromHomology
- 6-O-phosphono-D-glucono-1,5-lactone + H2O => 6-phospho-D-gluconate + H+ in the cytoplasm. 6-phosphogluconolactonase (EC 3.1.1.31), encoded by YALI0C19085g or YALI0E11671g. PMID 14454532.
- 6-phospho-D-gluconate + NADP(+) => CO2 + D-ribulose 5-phosphate + NADPH in the cytoplasm. phosphogluconate dehydrogenase (EC 1.1.1.44), encoded by YALI0B15598g. PMID 24626. Reaction included due to orthology and bidirectional BLAST with S. cerevisiae gene, added by getModelFromHomology
- D-ribulose 5-phosphate <=> ribose-5-phosphate in the cytoplasm. ribose-5-phosphate isomerase (EC 5.3.1.6), encoded by YALI0B06941g. PMID 9763699. Reaction included due to bidirectional BLAST with S. cerevisiae gene, added by getModelFromHomology
- ATP + ribose-5-phosphate => AMP + H+ + PRPP in the cytoplasm. phosphoribosylpyrophosphate synthetase (EC 2.7.6.1), encoded by (YALI0E32351g and YALI0B00836g) or (YALI0F25047g and YALI0B13552g). PMID 10212224. Reaction included due to orthology and bidirectional BLAST with S. cerevisiae gene, added by getModelFromHomology, manual curated grRules
- D-xylulose 5-phosphate + ribose-5-phosphate <=> glyceraldehyde 3-phosphate + sedoheptulose 7-phosphate in the cytoplasm. transketolase 1 (EC 2.2.1.1), encoded by YALI0E06479g. PMID 8268320. Reaction included due to orthology and bidirectional BLAST with S. cerevisiae gene, added by getModelFromHomology
- D-fructose 1,6-bisphosphate <=> dihydroxyacetone phosphate + glyceraldehyde 3-phosphate in the cytoplasm. fructose-bisphosphate aldolase (EC 4.1.2.13), encoded by YALI0E26004g. PMID 8435847. Reaction included due to orthology and bidirectional BLAST with S. cerevisiae gene, added by getModelFromHomology
- D-fructose 1-phosphate <=> D-glyceraldehyde + dihydroxyacetone phosphate in the cytoplasm. D-fructose 1-phosphate D-glyceraldehyde-3-phosphate-lyase (EC 4.1.2.13), encoded by YALI0E26004g. Reaction included due to orthology and bidirectional BLAST with S. cerevisiae gene, added by getModelFromHomology
- sedoheptulose 1,7-bisphosphate <=> D-erythrose 4-phosphate + dihydroxyacetone phosphate in the cytoplasm. sedoheptulose 1,7-bisphosphate D-glyceraldehyde-3-phosphate-lyase (EC 4.1.2.13), encoded by YALI0E26004g. Reaction included due to orthology and bidirectional BLAST with S. cerevisiae gene, added by getModelFromHomology
- glyceraldehyde 3-phosphate + sedoheptulose 7-phosphate <=> D-erythrose 4-phosphate + D-fructose 6-phosphate in the cytoplasm. transaldolase (EC 2.2.1.2), encoded by YALI0F15587g. PMID 8300619. Reaction included due to orthology and bidirectional BLAST with S. cerevisiae gene, added by getModelFromHomology
- D-erythrose 4-phosphate + D-xylulose 5-phosphate <=> D-fructose 6-phosphate + glyceraldehyde 3-phosphate in the cytoplasm. transketolase 2 (EC 2.2.1.1), encoded by YALI0E06479g. Reaction included due to orthology and bidirectional BLAST with S. cerevisiae gene, added by getModelFromHomology
- D-glucose 6-phosphate <=> D-fructose 6-phosphate in the cytoplasm. glucose-6-phosphate isomerase (EC 5.3.1.9), encoded by YALI0F07711g. PMID 8435847. Reaction included due to orthology and bidirectional BLAST with S. cerevisiae gene, added by getModelFromHomology
- ATP + D-fructose 6-phosphate => ADP + D-fructose 1,6-bisphosphate + H+ in the cytoplasm. phosphofructokinase (EC 2.7.1.11), encoded by YALI0D16357g and YALI0D16357g. PMID 3007939. Reaction included due to bidirectional BLAST with S. cerevisiae gene, added by getModelFromHomology
- D-fructose 1,6-bisphosphate + H2O => D-fructose 6-phosphate + phosphate in the cytoplasm. fructose-bisphosphatase (EC 3.1.3.11), encoded by YALI0A15972g. Reaction included due to orthology and bidirectional BLAST with S. cerevisiae gene, added by getModelFromHomology
- glyceraldehyde 3-phosphate + NAD + phosphate <=> 1,3-bisphospho-D-glycerate + H+ + NADH in the cytoplasm. glyceraldehyde-3-phosphate dehydrogenase (EC 1.2.1.12), encoded by YALI0C06369g. PMID 3905788. Reaction included due to orthology and bidirectional BLAST with S. cerevisiae gene, added by getModelFromHomology
- 1,3-bisphospho-D-glycerate <=> 2,3-bisphospho-D-glyceric acid + H+ in the cytoplasm. diphosphoglyceromutase (EC 5.4.2.11), encoded by YALI0B02728g. PMID 6313356. Reaction included due to orthology and bidirectional BLAST with S. cerevisiae gene, added by getModelFromHomology
- 1,3-bisphospho-D-glycerate + ADP <=> 3-phosphoglycerate + ATP in the cytoplasm. phosphoglycerate kinase (EC 2.7.2.3), encoded by YALI0D12400g. PMID 6347186. Reaction included due to bidirectional BLAST with S. cerevisiae gene, added by getModelFromHomology
- 3-phosphoglycerate + NAD => 3-phospho-hydroxypyruvate + H+ + NADH in the cytoplasm. phosphoglycerate dehydrogenase (EC 1.1.1.399, 1.1.1.95), encoded by YALI0F09966g. PMID 12525494. Reaction included due to orthology and bidirectional BLAST with S. cerevisiae gene, added by getModelFromHomology
- 3-phosphoglycerate <=> 2-phospho-D-glyceric acid in the cytoplasm. phosphoglycerate mutase (EC 5.4.2.11), encoded by YALI0B02728g. PMID 3033435. Reaction included due to orthology and bidirectional BLAST with S. cerevisiae gene, added by getModelFromHomology
- 2-phospho-D-glyceric acid <=> H2O + phosphoenolpyruvate in the cytoplasm. enolase (EC 4.2.1.11), encoded by YALI0F16819g. PMID 7520111. Reaction included due to orthology and bidirectional BLAST with S. cerevisiae gene, added by getModelFromHomology
- ADP + H+ + phosphoenolpyruvate => ATP + pyruvate in the cytoplasm. pyruvate kinase (EC 2.7.1.40), encoded by YALI0F09185g. PMID 6185493. Reaction included due to orthology and bidirectional BLAST with S. cerevisiae gene, added by getModelFromHomology
- ATP + bicarbonate + pyruvate => ADP + H+ + oxaloacetate + phosphate in the cytoplasm. pyruvate carboxylase (EC 6.4.1.1), encoded by YALI0C24101g or YALI0E07271g. Reaction included due to bidirectional BLAST with S. cerevisiae gene, added by getModelFromHomology
- (S)-malate + NAD <=> H+ + NADH + oxaloacetate in the cytoplasm. malate dehydrogenase, cytoplasmic (EC 1.1.1.37), encoded by YALI0E14190g. PMID 11914276. Reaction included due to bidirectional BLAST with S. cerevisiae gene, added by getModelFromHomology
- ATP + oxaloacetate => ADP + CO2 + phosphoenolpyruvate in the cytoplasm. phosphoenolpyruvate carboxykinase (EC 4.1.1.49), encoded by YALI0C16995g. Reaction included due to orthology and bidirectional BLAST with S. cerevisiae gene, added by getModelFromHomology
- dihydroxyacetone phosphate <=> glyceraldehyde 3-phosphate in the cytoplasm. triose-phosphate isomerase (EC 5.3.1.1), encoded by YALI0F05214g. PMID 6759603. Reaction included due to orthology and bidirectional BLAST with S. cerevisiae gene, added by getModelFromHomology
- ATP + sedoheptulose 7-phosphate => ADP + H+ + sedoheptulose 1,7-bisphosphate in the cytoplasm. phosphofructokinase (s7p) (EC 2.7.1.11), encoded by YALI0D16357g and YALI0D16357g. Reaction included due to bidirectional BLAST with S. cerevisiae gene, added by getModelFromHomology
- sedoheptulose 1,7-bisphosphate => phosphate + sedoheptulose 7-phosphate in the cytoplasm. sedoheptulose bisphosphatase (EC 3.1.3.37), encoded by YALI0D09229g. PMID 21663798, 22672422. Reaction included due to orthology and bidirectional BLAST with S. cerevisiae gene, added by getModelFromHomology
- D-ribulose 5-phosphate <=> D-xylulose 5-phosphate in the cytoplasm. ribulose 5-phosphate 3-epimerase (EC 5.1.3.1), encoded by YALI0C11880g. PMID 9032985. Reaction included due to orthology and bidirectional BLAST with S. cerevisiae gene, added by getModelFromHomology
- L-serine => ammonium + pyruvate in the cytoplasm. L-serine deaminase (EC 4.3.1.17, 4.3.1.19), encoded by YALI0E10307g. PMID 2194168. Reaction included due to bidirectional BLAST with S. cerevisiae gene, added by getModelFromHomology
- isocitrate => glyoxylate + succinate in the cytoplasm. isocitrate lyase (EC 4.1.3.1, 4.1.3.30), encoded by YALI0C16885g or YALI0F31999g.
- glyoxylate + L-alanine => L-glycine + pyruvate in the cytoplasm. alanine glyoxylate aminotransferase (EC 2.6.1.44), encoded by YALI0E16643g. Reaction included due to bidirectional BLAST with S. cerevisiae gene, added by getModelFromHomology
- acetyl-CoA + glyoxylate + H2O => (S)-malate + CoA + H+ in the cytoplasm. malate synthase (EC 2.3.3.9), encoded by YALI0D19140g or YALI0E15708g.
- fumarate + H2O <=> (S)-malate in the cytoplasm. fumarase, cytoplasmic (EC 4.2.1.2), encoded by YALI0C06776g. PMID 11585823, 20231875. Reaction included due to orthology and bidirectional BLAST with S. cerevisiae gene, added by getModelFromHomology
- hydrogen sulfide + O-acetyl-L-serine => acetate + H+ + L-cysteine in the cytoplasm. cysteine synthase (EC 2.5.1.47, 2.5.1.49), encoded by YALI0D25168g. PMID 21623372, 7765825. Reaction included due to orthology and bidirectional BLAST with S. cerevisiae gene, added by getModelFromHomology
- acetate + ATP + CoA => acetyl-CoA + AMP + diphosphate in the cytoplasm. acetyl-CoA synthetase (EC 6.2.1.1), encoded by YALI0F05962g. PMID 8910545. Reaction included due to bidirectional BLAST with S. cerevisiae gene, added by getModelFromHomology
- 2 acetyl-CoA => acetoacetyl-CoA + CoA in the cytoplasm. acetyl-CoA C-acetyltransferase (EC 2.3.1.9), encoded by YALI0B08536g or YALI0E11099g.
- ATP + glycerone => ADP + dihydroxyacetone phosphate + H+ in the cytoplasm. dihydroxyacetone kinase (EC 2.7.1.28, 2.7.1.29), encoded by YALI0E20691g or YALI0F09273g. Reaction included due to bidirectional BLAST with S. cerevisiae gene, added by getModelFromHomology
- ATP + D-fructose => ADP + D-fructose 6-phosphate + H+ in the cytoplasm. hexokinase (D-fructose:ATP) (EC 2.7.1.1), encoded by YALI0B22308g. Reaction included due to bidirectional BLAST with S. cerevisiae gene, added by getModelFromHomology
- ATP + D-glucose => ADP + D-glucose 6-phosphate + H+ in the cytoplasm. hexokinase (D-glucose:ATP) (EC 2.7.1.1, 2.7.1.2), encoded by YALI0B22308g or YALI0E15488g. PMID 6394965. Reaction included due to bidirectional BLAST with S. cerevisiae gene, added by getModelFromHomology
- ATP + D-mannose => ADP + D-mannose 6-phosphate + H+ in the cytoplasm. hexokinase (D-mannose:ATP) (EC 2.7.1.1), encoded by YALI0B22308g. Reaction included due to bidirectional BLAST with S. cerevisiae gene, added by getModelFromHomology
- isocitrate + NADP(+) => 2-oxoglutarate + CO2 + NADPH in the peroxisome. isocitrate dehydrogenase (NADP+), peroxisomal (EC 1.1.1.42), encoded by YALI0F04095g. PMID 9175438. Reaction included due to orthology and bidirectional BLAST with S. cerevisiae gene, added by getModelFromHomology
- 2-oxoglutarate + L-aspartate <=> L-glutamate + oxaloacetate in the peroxisome. aspartate transaminase (EC 2.6.1.1), encoded by YALI0B02178g or YALI0F29337g. PMID 9288922. Reaction included due to bidirectional BLAST with S. cerevisiae gene, added by getModelFromHomology
- 3-(4-hydroxyphenyl)pyruvate + L-glutamate => 2-oxoglutarate + L-tyrosine in the peroxisome. tyrosine transaminase (EC 2.6.1.1), encoded by YALI0B02178g or YALI0F29337g. Reaction included due to bidirectional BLAST with S. cerevisiae gene, added by getModelFromHomology
- 2-oxoglutarate + erythro-4-hydroxy-L-glutamic acid => 4-hydroxy-2-oxoglutarate + L-glutamate in the peroxisome. L-erythro-4-hydroxyglutamate:2-oxoglutarate aminotransferase (EC 2.6.1.1), encoded by YALI0B02178g or YALI0F29337g. Reaction included due to bidirectional BLAST with S. cerevisiae gene, added by getModelFromHomology
- acetyl-CoA + H2O + oxaloacetate => CoA + H+ + citrate in the peroxisome. citrate synthase, peroxisomal (EC 2.3.3.16), encoded by YALI0E00638g or YALI0E02684g. PMID 10587442. Reaction included due to bidirectional BLAST with S. cerevisiae gene, added by getModelFromHomology
- (S)-malate + NAD <=> H+ + NADH + oxaloacetate in the peroxisome. malate dehydrogenase, peroxisomal (EC 1.1.1.37), encoded by YALI0D16753g or YALI0E14190g. PMID 9175438. Reaction included due to bidirectional BLAST with S. cerevisiae gene, added by getModelFromHomology
- ATP + CoA + itaconate <=> ADP + itaconyl-CoA + phosphate in the mitochondrion. itaconate-CoA ligase (ADP-forming) (EC 6.2.1.5), encoded by YALI0D04741g and YALI0E24013g. PMID 9874242. Reaction included due to orthology and bidirectional BLAST with S. cerevisiae gene, added by getModelFromHomology
- L-threonine => 2-oxobutanoate + ammonium in the cytoplasm. L-threonine deaminase (EC 4.3.1.17, 4.3.1.19), encoded by YALI0E10307g. PMID 1628804. Reaction included due to bidirectional BLAST with S. cerevisiae gene, added by getModelFromHomology
- L-threonine => 2-oxobutanoate + ammonium in the mitochondrion. L-threonine deaminase (EC 4.3.1.19), encoded by YALI0D02497g. PMID 3289762. Reaction included due to orthology and bidirectional BLAST with S. cerevisiae gene, added by getModelFromHomology
- acetyl-CoA + glyoxylate + H2O => (S)-malate + CoA + H+ in the peroxisome. malate synthase (EC 2.3.3.9), encoded by YALI0D19140g or YALI0E15708g. PMID 11846793.
- (2S,3R)-3-hydroxybutane-1,2,3-tricarboxylic acid => pyruvate + succinate in the mitochondrion. methylisocitrate lyase (EC 4.1.3.30), encoded by YALI0C16885g or YALI0F31999g. PMID 16332871.
- methanethiol + O-acetyl-L-homoserine => acetate + H+ + L-methionine in the cytoplasm. O-acetylhomoserine (thiol)-lyase (EC 2.5.1.47, 2.5.1.49), encoded by YALI0D25168g. PMID 15042590. Reaction included due to orthology and bidirectional BLAST with S. cerevisiae gene, added by getModelFromHomology
- hydrogen sulfide + O-acetyl-L-homoserine => acetate + H+ + L-homocysteine in the cytoplasm. O-acetylhomoserine (thiol)-lyase (EC 2.5.1.47, 2.5.1.49), encoded by YALI0D25168g. PMID 15042590. Reaction included due to orthology and bidirectional BLAST with S. cerevisiae gene, added by getModelFromHomology
- 5,10-methenyl-THF + H2O => 5-formyltetrahydrofolic acid + H+ in the mitochondrion. tetrahydrofolate aminomethyltransferase (EC 1.4.4.2, 1.8.1.4, 2.1.2.10), encoded by YALI0E00242g and YALI0F02849g and YALI0D20768g and YALI0A09856g. Reaction included due to orthology and bidirectional BLAST with S. cerevisiae gene, added by getModelFromHomology, manual curated grRules
- formaldehyde + glutathione + NAD => H+ + NADH + S-formylglutathione in the cytoplasm. formaldehyde dehydrogenase (EC 1.1.1.-, 1.1.1.1, 1.1.1.284), encoded by YALI0F09603g. Reaction included due to orthology and bidirectional BLAST with S. cerevisiae gene, added by getModelFromHomology
- H2O + S-formylglutathione <=> formate + glutathione + H+ in the cytoplasm. S-formylglutathione hydralase (EC 3.1.2.12), encoded by YALI0C20405g. Reaction included due to orthology and bidirectional BLAST with S. cerevisiae gene, added by getModelFromHomology
- formate + NAD => CO2 + NADH in the cytoplasm. formate dehydrogenase (EC 1.2.1.2), encoded by YALI0A12353g or YALI0B19976g or YALI0B22506g or YALI0C08074g or YALI0C14344g or YALI0E14256g or YALI0E15840g or YALI0F13937g or YALI0F15983g or YALI0F28765g. Reaction included due to bidirectional BLAST with S. cerevisiae gene, added by getModelFromHomology

Subsystem: Carbon metabolism